KBase model GCF_000284015.1: Folate biosynthesis
Organism: Blastococcus saxobsidens DD2
13 reactions and 10 genes.
The model file names no subsystems; reactions are grouped by the subsystem or pathway that their identifiers have in BiGG, VMH, KEGG or MetaCyc, so a group may be only a fragment of its pathway.

1. chorismate:L-glutamine aminotransferase, EC 2.6.1.85
   L-Glutamine + Chorismate <=> L-Glutamate + ADC  (cytosol)
   Genes: BLASA_RS00155 or BLASA_RS00155

2. 7,8-dihydropteroate:L-glutamate ligase (ADP-forming), EC 6.3.2.12, 6.3.2.17
   ATP + L-Glutamate + Dihydropteroate => ADP + Phosphate + H+ + Dihydrofolate  (cytosol)
   Genes: BLASA_RS06965

3. Tetrahydrofolate:L-glutamate gamma-ligase (ADP-forming), EC 6.3.2.17
   ATP + L-Glutamate + Tetrahydrofolate => ADP + Phosphate + H+ + THF-L-glutamate  (cytosol)
   Genes: BLASA_RS06965

4. 4-amino-4-deoxychorismate pyruvate-lyase, EC 4.1.3.38
   ADC => Pyruvate + H+ + ABEE  (cytosol)
   Genes: BLASA_RS20595

5. 2-amino-4-hydroxy-6-hydroxymethyl-7,8-dihydropteridine-diphosphate:4-aminobenzoate 2-amino-4-hydroxydihydropteridine-6-methenyltransferase, EC 2.5.1.15
   ABEE + 2-Amino-4-hydroxy-6-hydroxymethyl-7-8-dihydropteridinediphosphate => PPi + H+ + Dihydropteroate  (cytosol)
   Genes: BLASA_RS02600 and BLASA_RS13115 and BLASA_RS11690

6. 2-amino-4-hydroxy-6-hydroxymethyl-7,8-dihydropteridine:4-aminobenzoate 2-amino-4-hydroxydihydropteridine-6-methenyltransferase, EC 2.5.1.15
   ABEE + 6-hydroxymethyl dihydropterin <=> H2O + Dihydropteroate  (cytosol)
   Genes: BLASA_RS02600 and BLASA_RS13115 and BLASA_RS11690

7. GTP 8,9-hydrolase, EC 3.5.4.16
   H2O + GTP => Formamidopyrimidine nucleoside triphosphate  (cytosol)
   Genes: BLASA_RS02595

8. formamidopyrimidine nucleoside triphosphate amidohydrolase, EC 3.5.4.16
   H2O + Formamidopyrimidine nucleoside triphosphate <=> Formate + H+ + 2,5-Diaminopyrimidine nucleoside triphosphate  (cytosol)
   Genes: BLASA_RS02595

9. 2,5-Diaminopyrimidine nucleoside triphosphate mutase, EC 3.5.4.16
   2,5-Diaminopyrimidine nucleoside triphosphate <=> 2,5-Diamino-6-(5'-triphosphoryl-3',4'-trihydroxy-2'-oxopentyl)- amino-4-oxopyrimidine  (cytosol)
   Genes: BLASA_RS02595

10. 2-Amino-4-hydroxy-6-(erythro-1,2,3-trihydroxypropyl) dihydropteridine triphosphate hydrolase, EC 3.5.4.16
   2,5-Diamino-6-(5'-triphosphoryl-3',4'-trihydroxy-2'-oxopentyl)- amino-4-oxopyrimidine => H2O + 7,8-Dihydroneopterin 3'-triphosphate  (cytosol)
   Genes: BLASA_RS02595

11. 2-Amino-4-hydroxy-6-(erythro-1,2,3-trihydroxypropyl) dihydropteridine triphosphate phosphohydrolase (alkaline optimum), EC 3.1.3.1
   3 H2O + 7,8-Dihydroneopterin 3'-triphosphate => 3 Phosphate + 3 H+ + Dihydroneopterin  (cytosol)
   Genes: BLASA_RS17195

12. 2-amino-4-hydroxy-6-(D-erythro-1,2,3-trihydroxypropyl)-7,8-dihydropteridine glycolaldehyde-lyase, EC 4.1.2.25
   Dihydroneopterin <=> Glycolaldehyde + 6-hydroxymethyl dihydropterin  (cytosol)
   Genes: BLASA_RS02605

13. ATP:2-amino-4-hydroxy-6-hydroxymethyl-7,8-dihydropteridine 6'-pyrophosphotransferase, EC 2.7.6.3
   ATP + 6-hydroxymethyl dihydropterin <=> AMP + H+ + 2-Amino-4-hydroxy-6-hydroxymethyl-7-8-dihydropteridinediphosphate  (cytosol)
   Genes: BLASA_RS02610

Genes: BLASA_RS02600, BLASA_RS13115, BLASA_RS11690, BLASA_RS02605, BLASA_RS02595, BLASA_RS02610, BLASA_RS17195, BLASA_RS20595, BLASA_RS00155, BLASA_RS06965